1950469.0 (lanl/friendlyNets): ubiquinol-8 biosynthesis (eukaryotic)
Organism: Bacteroidales bacterium UBA2930
3 reactions.
The model file names no subsystems; reactions are grouped by the subsystem or pathway that their identifiers have in BiGG, VMH, KEGG or MetaCyc, so a group may be only a fragment of its pathway.

- NADPH + O2 + H+ + 3-Octaprenyl-4-hydroxybenzoate => 3,4-dihydroxy-5-all-trans-octaprenylbenzoate + H2O + NADP in the cytosol. RXN-9277 (EC 1.14.13.-), no gene assigned.
- S-Adenosyl-L-methionine + 3,4-dihydroxy-5-all-trans-octaprenylbenzoate => S-Adenosyl-homocysteine + H+ + 3-(3,7,11,15,19,23-octamethyltetracosa-2,6,10,14,18,22-hexaenyl) -4-hydroxy-5-methoxy-benzoic acid in the cytosol. 3-octaprenyl-4,5-dihydroxybenzoate methyltransferase (EC 2.1.1.114), no gene assigned.
- 3-(3,7,11,15,19,23-octamethyltetracosa-2,6,10,14,18,22-hexaenyl) -4-hydroxy-5-methoxy-benzoic acid + H+ => CO2 + 2-Octaprenyl-6-methoxyphenol in the cytosol. RXN-9283 (EC 4.1.1.-), no gene assigned.